One subsystem of EMBL GEMs Clostridium pasteurianum DSM 525 ATCC 6013, a genome-scale metabolic model of Clostridium pasteurianum DSM 525 ATCC 6013: 81 reactions and 98 genes.
The model file names no subsystems; reactions are grouped by the subsystem or pathway that their identifiers have in BiGG, VMH, KEGG or MetaCyc, so a group may be only a fragment of its pathway.

1. 2 Phosphoglycolate transport inout via proton symport
   H+ [extracellular space] + 2-Phosphoglycolate [extracellular space] <=> 2-Phosphoglycolate [cytosol] + H+ [cytosol]

2. 3  AMP transport inout via proton symport
   3'-AMP [extracellular space] + H+ [extracellular space] <=> H+ [cytosol] + 3'-AMP [cytosol]

3. 3  CMP transport in via proton symport
   3'-cmp [extracellular space] + H+ [extracellular space] <=> H+ [cytosol] + 3'-cmp [cytosol]

4. Guanosine 3  phsophate transport inout via proton symport
   3'-GMP [extracellular space] + H+ [extracellular space] <=> H+ [cytosol] + 3'-GMP [cytosol]

5. 3  UMP transport in via proton symport
   3'-UMP [extracellular space] + H+ [extracellular space] <=> H+ [cytosol] + 3'-UMP [cytosol]

6. 5 Methylthio D ribose transport inout via proton symport
   5-Methylthio-D-ribose [extracellular space] + H+ [extracellular space] <=> 5-Methylthio-D-ribose [cytosol] + H+ [cytosol]

7. L arabinitol transport via passive diffusion
   L Arabinitol [extracellular space] <=> L Arabinitol [cytosol]

8. L-arabinose transport via ABC system, EC 3.6.3.17
   ATP [cytosol] + H2O [cytosol] + L-Arabinose [extracellular space] => ADP [cytosol] + L-Arabinose [cytosol] + H+ [cytosol] + Phosphate [cytosol]
   Genes: AQ983_RS01140 [WP_003440637_1]

9. Beta Alanine transport in via proton symport
   Beta-Alanine [extracellular space] + H+ [extracellular space] => Beta-Alanine [cytosol] + H+ [cytosol]
   Genes: AQ983_RS02150 [WP_004455116_1]

10. Calcium efflux  via ABC system, EC 3.6.3, 3.6.3.8
   ATP [cytosol] + Calcium [cytosol] + H2O [cytosol] => ADP [cytosol] + H+ [cytosol] + Phosphate [cytosol] + Calcium [extracellular space]
   Genes: AQ983_RS08950 [WP_003444042_1]

11. Calcium transport inout via proton antiporter
   Calcium [cytosol] + H+ [extracellular space] <=> H+ [cytosol] + Calcium [extracellular space]
   Genes: cax [WP_003446998_1]

12. Cadmium transport out via ABC system, EC 3.6.3.46
   ATP [cytosol] + Cadmium [cytosol] + H2O [cytosol] => ADP [cytosol] + H+ [cytosol] + Phosphate [cytosol] + Cadmium [extracellular space]
   Genes: AQ983_RS16565 [WP_003446422_1] or AQ983_RS03870 [WP_003446931_1] or AQ983_RS12100 [WP_003447537_1]

13. Choline transport via ABC system
   ATP [cytosol] + H2O [cytosol] + Choline [extracellular space] => ADP [cytosol] + Choline [cytosol] + H+ [cytosol] + Phosphate [cytosol]
   Genes: AQ983_RS15620 [WP_003446691_1] and AQ983_RS18640 [WP_003447713_1]

14. Cobalt transport via ABC system
   ATP [cytosol] + H2O [cytosol] + Co2+ [extracellular space] => ADP [cytosol] + Co2+ [cytosol] + H+ [cytosol] + Phosphate [cytosol]
   Genes: (cbiQ [WP_003446110_1] and AQ983_RS06055 [WP_003446111_1] and AQ983_RS06045 [WP_034829638_1]) or (AQ983_RS17765 [WP_003448038_1] and AQ983_RS17760 [WP_003448039_1] and AQ983_RS17755 [WP_003448040_1])

15. Chromate transport out via proton antiport
   H+ [extracellular space] + Chromate [cytosol] => H+ [cytosol] + Chromate [extracellular space]

16. Copper export via ATPase, EC 3.6.3.4
   ATP [cytosol] + Cu2+ [cytosol] + H2O [cytosol] => ADP [cytosol] + H+ [cytosol] + Phosphate [cytosol] + Cu2+ [extracellular space]
   Genes: AQ983_RS15740 [WP_003446737_1]

17. Diacetyl transport out via proton antiport
   H+ [extracellular space] + Diacetyl [cytosol] => H+ [cytosol] + Diacetyl [extracellular space]

18. D-alanine transport via proton symport
   D-Alanine [extracellular space] + H+ [extracellular space] <=> D-Alanine [cytosol] + H+ [cytosol]
   Genes: AQ983_RS13290 [WP_003442744_1]

19. Dodecanoate transport via proton symport
   Dodecanoate (n-C12:0) [periplasm] + H+ [periplasm] => Dodecanoate (n-C12:0) [cytosol] + H+ [cytosol]

20. Dextrin transport in via proton symport
   H+ [extracellular space] + Dextrin [extracellular space] => H+ [cytosol] + Dextrin [cytosol]

21. Dipeptide transport via ABC system  cgly
   ATP [cytosol] + H2O [cytosol] + Cys-Gly [extracellular space] => ADP [cytosol] + Cys-Gly [cytosol] + H+ [cytosol] + Phosphate [cytosol]
   Genes: WP_003444614.1 and AQ983_RS05105 [WP_003444618_1] and AQ983_RS05100 [WP_003444620_1] and AQ983_RS05095 [WP_003444621_1]

22. D-serine transport via proton symport
   H+ [extracellular space] + D-Serine [extracellular space] <=> H+ [cytosol] + D-Serine [cytosol]
   Genes: AQ983_RS13290 [WP_003442744_1]

23. Ethanolamine transport inout via proton symport
   Ethanolamine [extracellular space] + H+ [extracellular space] => Ethanolamine [cytosol] + H+ [cytosol]
   Genes: eat [WP_003445278_1]

24. Iron (II) transport via ABC system
   ATP [cytosol] + H2O [cytosol] + Fe2+ [extracellular space] => ADP [cytosol] + Fe2+ [cytosol] + H+ [cytosol] + Phosphate [cytosol]
   Genes: obgE [WP_003441448_1] or feoB [WP_003446311_1] or (feoB [WP_003446321_1] and AQ983_RS06720 [WP_003446322_1]) or (AQ983_RS02570 [WP_004455223_1] and feoB [WP_004455224_1])

25. Iron (III) transport via ABC system, EC 3.6.3.30
   ATP [cytosol] + H2O [cytosol] + Fe3+ [extracellular space] => ADP [cytosol] + Fe3+ [cytosol] + H+ [cytosol] + Phosphate [cytosol]
   Genes: (uvrA [WP_003442890_1] and AQ983_RS17465 [WP_003445737_1] and AQ983_RS06880 [WP_003447892_1]) or (AQ983_RS19250 [WP_003445089_1] and AQ983_RS17465 [WP_003445737_1] and AQ983_RS06880 [WP_003447892_1]) or (AQ983_RS17470 [WP_003445735_1] and AQ983_RS17465 [WP_003445737_1] and AQ983_RS06880 [WP_003447892_1])

26. D-fructose transport via PEP:Pyr PTS
   Phosphoenolpyruvate [cytosol] + D-Fructose [extracellular space] => D-Fructose 1-phosphate [cytosol] + Pyruvate [cytosol]
   Genes: AQ983_RS19465 [WP_003445037_1] or (AQ983_RS09815 [WP_003442296_1] and AQ983_RS19085 [WP_003445198_1] and ptsP [WP_003448055_1])

27. Galactitol transport via PEP:Pyr PTS
   Phosphoenolpyruvate [cytosol] + Galactitol [extracellular space] => Galactitol 1-phosphate [cytosol] + Pyruvate [cytosol]

28. D-galacturonate transport via proton symport, reversible
   D-Galacturonate [extracellular space] + H+ [extracellular space] <=> D-Galacturonate [cytosol] + H+ [cytosol]
   Genes: AQ983_RS13355 [WP_003442767_1] or AQ983_RS02530 [WP_004455213_1]

29. D-glucosamine transport via PEP:Pyr PTS
   Phosphoenolpyruvate [cytosol] + D-Glucosamine [extracellular space] => D-Glucosamine 6-phosphate [cytosol] + Pyruvate [cytosol]
   Genes: AQ983_RS09815 [WP_003442296_1] and AQ983_RS09205 [WP_003444150_1] and ptsP [WP_003448055_1]

30. D-gluconate transport via proton symport, reversible
   D-Gluconate [extracellular space] + H+ [extracellular space] <=> D-Gluconate [cytosol] + H+ [cytosol]
   Genes: AQ983_RS19545 [WP_003445019_1]

31. D-glucose transport via PEP:Pyr PTS
   Phosphoenolpyruvate [cytosol] + D-Glucose [extracellular space] => D-Glucose 6-phosphate [cytosol] + Pyruvate [cytosol]
   Genes: (AQ983_RS09820 [WP_003442293_1] and AQ983_RS09190 [WP_003444144_1] and AQ983_RS09205 [WP_003444150_1]) or (AQ983_RS09815 [WP_003442296_1] and ptsG [WP_003443779_1] and ptsP [WP_003448055_1])

32. D-glucuronate transport via proton symport, reversible
   D-Glucuronate [extracellular space] + H+ [extracellular space] <=> D-Glucuronate [cytosol] + H+ [cytosol]
   Genes: AQ983_RS01980 [WP_003441100_1] or AQ983_RS13355 [WP_003442767_1] or AQ983_RS02530 [WP_004455213_1]

33. L-glutamine transport via ABC system, EC 3.6.3.21
   ATP [cytosol] + H2O [cytosol] + L-Glutamine [extracellular space] => ADP [cytosol] + L-Glutamine [cytosol] + H+ [cytosol] + Phosphate [cytosol]
   Genes: AQ983_RS19225 [WP_003445102_1] and AQ983_RS19220 [WP_003445103_1] and AQ983_RS19215 [WP_003445105_1] and AQ983_RS05755 [WP_003448105_1]

34. L-glutamate transport via ABC system, EC 3.6.3.21
   ATP [cytosol] + H2O [cytosol] + L-Glutamate [extracellular space] => ADP [cytosol] + L-Glutamate [cytosol] + H+ [cytosol] + Phosphate [cytosol]
   Genes: AQ983_RS05750 [WP_003448107_1] and AQ983_RS03030 [WP_004455370_1]

35. L glutamate transport via proton symport  reversible
   L-Glutamate [extracellular space] + H+ [extracellular space] <=> L-Glutamate [cytosol] + H+ [cytosol]
   Genes: AQ983_RS05160 [WP_003444595_1]

36. Na+/glutamate symport
   L-Glutamate [extracellular space] + Sodium [extracellular space] => L-Glutamate [cytosol] + Sodium [cytosol]
   Genes: AQ983_RS05160 [WP_003444595_1]

37. Glycine betaine transport via proton symport, reversible
   Glycine betaine [extracellular space] + H+ [extracellular space] <=> Glycine betaine [cytosol] + H+ [cytosol]

38. Sn-Glycerol 3-phosphate transport via ABC system, EC 3.6.3.20
   ATP [cytosol] + H2O [cytosol] + Glycerol 3-phosphate [extracellular space] => ADP [cytosol] + Glycerol 3-phosphate [cytosol] + H+ [cytosol] + Phosphate [cytosol]
   Genes: AQ983_RS02630 [WP_004455239_1] and AQ983_RS02635 [WP_004455241_1] and AQ983_RS02640 [WP_004455242_1]

39. Glycerol transport via uniport (facilitated diffusion)
   Glycerol [extracellular space] => Glycerol [cytosol]
   Genes: AQ983_RS05895 [WP_003446042_1]

40. Hexadecanoate transport via proton symport
   H+ [periplasm] + Hexadecanoate (n-C16:0) [periplasm] => H+ [cytosol] + Hexadecanoate (n-C16:0) [cytosol]

41. Ydroxyphenylacetate transport in via proton symporter
   H+ [extracellular space] + 4-Hydroxyphenylacetate [extracellular space] <=> H+ [cytosol] + 4-Hydroxyphenylacetate [cytosol]
   Genes: AQ983_RS03850 [WP_003446923_1]

42. Inositol transport in via proton symport
   H+ [extracellular space] + Myo-Inositol [extracellular space] <=> H+ [cytosol] + Myo-Inositol [cytosol]

43. Potassium ABC transporter, EC 3.6.3.12
   ATP [cytosol] + H2O [cytosol] + Potassium [extracellular space] => ADP [cytosol] + H+ [cytosol] + Potassium [cytosol] + Phosphate [cytosol]
   Genes: AQ983_RS15760 [WP_003446751_1] and kdpB [WP_003446753_1] and kdpA [WP_003446755_1]

44. Lactose transport via ABC system (import)
   ATP [cytosol] + H2O [cytosol] + Lactose [extracellular space] => ADP [cytosol] + H+ [cytosol] + Lactose [cytosol] + Phosphate [cytosol]
   Genes: AQ983_RS16685 [WP_003446369_1] and AQ983_RS02680 [WP_004455256_1] and AQ983_RS02685 [WP_004455258_1]

45. Cysteate transport via ABC system
   ATP [cytosol] + H2O [cytosol] + L-Cysteate [extracellular space] => ADP [cytosol] + H+ [cytosol] + Phosphate [cytosol] + L-Cysteate [cytosol]
   Genes: AQ983_RS15190 [WP_003445568_1] and AQ983_RS15200 [WP_003445572_1] and AQ983_RS15205 [WP_003445574_1]

46. L LACt3
   L-Lactate [cytosol] + H+ [extracellular space] => H+ [cytosol] + L-Lactate [extracellular space]
   Genes: WP_080751557.1

47. Maltose transport via PEP:Pyr PTS
   Phosphoenolpyruvate [cytosol] + Maltose [extracellular space] => Maltose 6'-phosphate [cytosol] + Pyruvate [cytosol]
   Genes: AQ983_RS09815 [WP_003442296_1] and AQ983_RS15585 [WP_003446675_1] and ptsP [WP_003448055_1]

48. D-mannose transport via PEP:Pyr PTS
   Phosphoenolpyruvate [cytosol] + D-Mannose [extracellular space] => D-Mannose 6-phosphate [cytosol] + Pyruvate [cytosol]
   Genes: WP_003446230.1

49. L-methionine transport via ABC system
   ATP [cytosol] + H2O [cytosol] + L-Methionine [extracellular space] => ADP [cytosol] + H+ [cytosol] + L-Methionine [cytosol] + Phosphate [cytosol]
   Genes: AQ983_RS14440 [WP_003443355_1] and AQ983_RS14445 [WP_003443358_1] and AQ983_RS14435 [WP_034829916_1]

50. L methionine R oxide transport via ABC system
   ATP [cytosol] + H2O [cytosol] + L methionine R oxide [extracellular space] => ADP [cytosol] + H+ [cytosol] + Phosphate [cytosol] + L methionine R oxide [cytosol]
   Genes: AQ983_RS14440 [WP_003443355_1] and AQ983_RS14445 [WP_003443358_1] and AQ983_RS14435 [WP_034829916_1]

51. Magnesium transport in/out via permease (no H+)
   Magnesium [extracellular space] => Magnesium [cytosol]
   Genes: AQ983_RS04845 [WP_003444748_1] or AQ983_RS19865 [WP_003444898_1] or corA [WP_003445743_1] or AQ983_RS07145 [WP_003447317_1]

52. Mannitol transport via PEP:Pyr PTS
   Phosphoenolpyruvate [cytosol] + D-Mannitol [extracellular space] => D-Mannitol 1-phosphate [cytosol] + Pyruvate [cytosol]
   Genes: AQ983_RS09815 [WP_003442296_1] and AQ983_RS14060 [WP_003443133_1] and ptsP [WP_003448055_1]

53. Manganese transport in via proton symport
   H+ [extracellular space] + Mn2+ [extracellular space] => H+ [cytosol] + Mn2+ [cytosol]
   Genes: AQ983_RS01325 [WP_003440754_1] or AQ983_RS19860 [WP_003444900_1]

54. Methanesulfonate transport via ABC system
   ATP [cytosol] + H2O [cytosol] + Methanesulfonate [extracellular space] => ADP [cytosol] + H+ [cytosol] + Methanesulfonate [cytosol] + Phosphate [cytosol]
   Genes: AQ983_RS15190 [WP_003445568_1] and AQ983_RS15200 [WP_003445572_1] and AQ983_RS15205 [WP_003445574_1]

55. Nickel transport via ABC system, EC 3.6.3.24
   ATP [cytosol] + H2O [cytosol] + Nickel [extracellular space] => ADP [cytosol] + H+ [cytosol] + Nickel [cytosol] + Phosphate [cytosol]
   Genes: WP_004455349.1

56. Nitrate transport in via proton symport
   H+ [extracellular space] + Nitrate [extracellular space] => H+ [cytosol] + Nitrate [cytosol]
   Genes: AQ983_RS01375 [WP_003440771_1]

57. O-antigen unit (O5) translocase
   H+ [periplasm] + Undecaprenyl diphosphate galactose-rhamnose-mannose-abequose-acetyl [cytosol] => H+ [cytosol] + Undecaprenyl diphosphate galactose-rhamnose-mannose-abequose-acetyl [periplasm]

58. O-antigen unit (O5) translocase
   Undecaprenyl diphosphate galactose-rhamnose-mannose-abequose-acetyl [periplasm] => Undecaprenyl diphosphate galactose-rhamnose-mannose-abequose-acetyl [extracellular space]

59. Octadecanoate transport via proton symport
   H+ [periplasm] + Octadecanoate (n-C18:0) [periplasm] => H+ [cytosol] + Octadecanoate (n-C18:0) [cytosol]

60. Octadecenoate transport via proton symport
   H+ [periplasm] + Octadecenoate (n-C18:1) [periplasm] => H+ [cytosol] + Octadecenoate (n-C18:1) [cytosol]

61. Phosphate transport via ABC system, EC 3.6.3.27
   ATP [cytosol] + H2O [cytosol] + Phosphate [extracellular space] => ADP [cytosol] + H+ [cytosol] + 2 Phosphate [cytosol]
   Genes: pstB [WP_003442021_1]

62. L-proline transport via ABC system
   ATP [cytosol] + H2O [cytosol] + L-Proline [extracellular space] => ADP [cytosol] + H+ [cytosol] + Phosphate [cytosol] + L-Proline [cytosol]
   Genes: AQ983_RS15620 [WP_003446691_1] and AQ983_RS18640 [WP_003447713_1]

63. Putrescine transport via ABC system, EC 3.6.3.31
   ATP [cytosol] + H2O [cytosol] + Putrescine [extracellular space] => ADP [cytosol] + H+ [cytosol] + Phosphate [cytosol] + Putrescine [cytosol]
   Genes: AQ983_RS10605 [WP_003441868_1] and AQ983_RS10600 [WP_003441869_1] and AQ983_RS10595 [WP_003441899_1] and WP_080751553.1

64. Raffinose transport in via proton symport
   H+ [extracellular space] + Raffinose [extracellular space] => H+ [cytosol] + Raffinose [cytosol]

65. D ribose transport out via ABC system
   ATP [cytosol] + H2O [cytosol] + D-Ribose [cytosol] => ADP [cytosol] + H+ [cytosol] + Phosphate [cytosol] + D-Ribose [extracellular space]

66. Riboflavin transport in via proton symport
   H+ [extracellular space] + Riboflavin [extracellular space] => H+ [cytosol] + Riboflavin [cytosol]
   Genes: AQ983_RS17105 [WP_003445888_1]

67. L serine reversible transport via proton symport
   H+ [extracellular space] + L-Serine [extracellular space] <=> H+ [cytosol] + L-Serine [cytosol]
   Genes: AQ983_RS13290 [WP_003442744_1]

68. Sulfate transport in via proton symport
   H+ [extracellular space] + Sulfate [extracellular space] => H+ [cytosol] + Sulfate [cytosol]
   Genes: AQ983_RS09760 [WP_003442320_1] or AQ983_RS05170 [WP_003444591_1]

69. Spermidine transport via ABC system, EC 3.6.3.31
   ATP [cytosol] + H2O [cytosol] + Spermidine [extracellular space] => ADP [cytosol] + H+ [cytosol] + Phosphate [cytosol] + Spermidine [cytosol]
   Genes: AQ983_RS10605 [WP_003441868_1] and AQ983_RS10600 [WP_003441869_1] and AQ983_RS10595 [WP_003441899_1] and WP_080751553.1

70. Sulfur diffusion
   Sulfur [extracellular space] <=> Sulfur [cytosol]
   Genes: none (spontaneous)

71. Sucrose transport via PEP:Pyr PTS
   Phosphoenolpyruvate [cytosol] + Sucrose [extracellular space] => Pyruvate [cytosol] + Sucrose 6-phosphate [cytosol]
   Genes: AQ983_RS09815 [WP_003442296_1] and AQ983_RS14555 [WP_003445262_1] and ptsP [WP_003448055_1]

72. Taurine transport via ABC system, EC 3.6.3.36
   ATP [cytosol] + H2O [cytosol] + Taurine [extracellular space] => ADP [cytosol] + H+ [cytosol] + Phosphate [cytosol] + Taurine [cytosol]
   Genes: (AQ983_RS09780 [WP_003442311_1] and AQ983_RS16430 [WP_003446459_1] and AQ983_RS16370 [WP_003446484_1]) or (AQ983_RS15190 [WP_003445568_1] and AQ983_RS15200 [WP_003445572_1] and AQ983_RS15205 [WP_003445574_1])

73. Thiamine transport via ABC system
   ATP [cytosol] + H2O [cytosol] + Thiamin [extracellular space] => ADP [cytosol] + H+ [cytosol] + Phosphate [cytosol] + Thiamin [cytosol]

74. Trehalose transport via PEP:Pyr PTS, EC 2.7.1.69
   Phosphoenolpyruvate [cytosol] + Trehalose [extracellular space] => Pyruvate [cytosol] + Alpha,alpha'-Trehalose 6-phosphate [cytosol]
   Genes: treP [WP_003441014_1] and AQ983_RS09815 [WP_003442296_1] and ptsP [WP_003448055_1]

75. L tryptophan reversible transport via proton symport
   H+ [extracellular space] + L-Tryptophan [extracellular space] <=> H+ [cytosol] + L-Tryptophan [cytosol]
   Genes: AQ983_RS12090 [WP_003447540_1]

76. Tetradecanoate transport via proton symport
   H+ [periplasm] + Tetradecanoate (n-C14:0) [periplasm] => H+ [cytosol] + Tetradecanoate (n-C14:0) [cytosol]

77. Uracil transport in via proton symport
   H+ [extracellular space] + Uracil [extracellular space] => H+ [cytosol] + Uracil [cytosol]
   Genes: AQ983_RS05375 [WP_003444477_1]

78. Urate permease
   H+ [extracellular space] + Urate [extracellular space] <=> H+ [cytosol] + Urate [cytosol]

79. Zinc transport via ABC system, EC 3.6.3.5
   ATP [cytosol] + H2O [cytosol] + Zinc [extracellular space] => ADP [cytosol] + H+ [cytosol] + Phosphate [cytosol] + Zinc [cytosol]
   Genes: (AQ983_RS19240 [WP_003445099_1] and AQ983_RS17430 [WP_003445745_1] and AQ983_RS17425 [WP_003445746_1]) or (AQ983_RS17430 [WP_003445745_1] and AQ983_RS17425 [WP_003445746_1] and AQ983_RS17080 [WP_003445897_1])

80. Butanediol transport inout via proton symport
   H+ [extracellular space] + R R 2 3 Butanediol [extracellular space] => H+ [cytosol] + R R 2 3 Butanediol [cytosol]

81. R R  butanediol transport
   R R 2 3 Butanediol [cytosol] <=> R R 2 3 Butanediol [extracellular space]

Subsystem: Transport